blankName (saracardoso/Metabolic_Models): Fatty acid oxidation (part 3 of 3)
Organism: Homo sapiens
455 reactions and 65 genes.

reaction | equation | compartment | EC | gene rule | PMID
RE3120R | (5Z,8Z,11Z,14Z,17Z)-eicosapentaenoyl-CoA + H+ + malonyl-CoA => CO2 + CoA + 3-oxo-docosa-7,10,13,16,19-all-cis-pentaenoyl-CoA | endoplasmic reticulum | 1.2.1.48 | ELOVL5 or ELOVL1 or ELOVL6 or ELOVL2 | 10970790 Closed in the default model.
RE3121R | H+ + NADPH + 3-oxo-docosa-7,10,13,16,19-all-cis-pentaenoyl-CoA => NADP+ + 3(S)-hydroxy-docosa-7,10,13,16,19-all-cis-pentaenoyl-CoA | endoplasmic reticulum | 6.2.1.24 | ELOVL1 | 10970790 Closed in the default model.
RE3122R | 3(S)-hydroxy-docosa-7,10,13,16,19-all-cis-pentaenoyl-CoA => H2O + 2-trans-7,10,13,16,19-all-cis-docosahexaenoyl-CoA | endoplasmic reticulum | 1.2.1.48 | ELOVL1 | 10970790 Closed in the default model.
RE3119R | H+ + NADPH + 2-trans-7,10,13,16,19-all-cis-docosahexaenoyl-CoA => (7Z,10Z,13Z,16Z,19Z)-docosapentaenoyl-CoA + NADP+ | endoplasmic reticulum | 1.14.11.18 | ELOVL1 | 10970790 Closed in the default model.
RE3147C | (4Z,7Z,10Z,13Z,16Z,19Z)-docosahexaenoyl-CoA + 3 H+ + NADPH <=> (7Z,10Z,13Z,16Z)-docosatetraenoyl-CoA + NADP+ | cytosol | - | - | 10970790
RE3148C | (7Z,10Z,13Z,16Z)-docosatetraenoyl-CoA + malonyl-CoA => 3-oxo-tetracosa-9,12,15,18,21-all-cis-pentaenoyl-CoA + CO2 + CoA + H+ | cytosol | - | ELOVL5 or ELOVL4 or ELOVL6 or ELOVL2 | 10970790
RE3147R | (4Z,7Z,10Z,13Z,16Z,19Z)-docosahexaenoyl-CoA + 3 H+ + NADPH <=> (7Z,10Z,13Z,16Z)-docosatetraenoyl-CoA + NADP+ | endoplasmic reticulum | - | ELOVL1 | 10970790
RE3161R | H+ + linoleoyl-CoA + malonyl-CoA => CO2 + CoA + 3-oxoeicosa-cis,cis-11,14-dienoyl-CoA | endoplasmic reticulum | - | ELOVL5 or ELOVL1 or ELOVL6 or ELOVL2 | 10970790 Closed in the default model.
RE3162R | H+ + NADPH + 3-oxoeicosa-cis,cis-11,14-dienoyl-CoA => NADP+ + (3S)-hydroxy-eicosa-cis,cis-11,14-dienoyl-CoA | endoplasmic reticulum | - | ELOVL1 | 10970790 Closed in the default model.
RE3163R | (3S)-hydroxy-eicosa-cis,cis-11,14-dienoyl-CoA => H2O + trans,cis,cis-2,11,14-eicosatrienoyl-CoA | endoplasmic reticulum | - | ELOVL1 | 10970790 Closed in the default model.
RE3164R | H+ + NADPH + trans,cis,cis-2,11,14-eicosatrienoyl-CoA => (11Z,14Z)-eicosadienoyl-CoA + NADP+ | endoplasmic reticulum | - | ELOVL1 | 10970790 Closed in the default model.
RE3165R | dihomo-gamma-linolenoyl-CoA + H+ + malonyl-CoA => CO2 + CoA + 3-oxo-docosa-cis,cis,cis-10,13,16-trienoyl-CoA | endoplasmic reticulum | - | ELOVL5 or ELOVL1 or ELOVL6 or ELOVL2 | 10970790 Closed in the default model.
RE3166R | H+ + NADPH + 3-oxo-docosa-cis,cis,cis-10,13,16-trienoyl-CoA => NADP+ + 3(S)-hydroxy-10,13,16-all-cis-docosatrienoyl-CoA | endoplasmic reticulum | 6.2.1.3 | ELOVL1 | 10970790 Closed in the default model.
RE3167R | 3(S)-hydroxy-10,13,16-all-cis-docosatrienoyl-CoA => H2O + trans,cis,cis,cis-2,10,13,16-docosatetraenoyl-CoA | endoplasmic reticulum | 1.3.1.70 | ELOVL1 | 10970790 Closed in the default model.
RE3168R | H+ + NADPH + trans,cis,cis,cis-2,10,13,16-docosatetraenoyl-CoA => 10,13,16-docosatrienoyl-CoA + NADP+ | endoplasmic reticulum | 2.3.1.16 | ELOVL1 | 10970790 Closed in the default model.
Transport of 2-Methylcrotonoyl Coenzyme A into Cytosol | tiglyl-CoA [mitochondria] <=> tiglyl-CoA [cytosol] | several | - | DBI | 20511713, 11859412, 16908521, 8001684
Transport of (R)-3-Hydroxybutanoyl Coenzyme A into Cytosol | (R)-3-hydroxybutanoyl-CoA [mitochondria] <=> (R)-3-hydroxybutanoyl-CoA [cytosol] | several | - | DBI | 20511713, 11859412, 16908521, 8001684
Transport of Decenoyl Carnitine into Extra Cellular Space | Decenoyl Carnitine [cytosol] => Decenoyl Carnitine [extracellular] | several | - | - | 19720082 Closed in the default model.
Transport of Butyryl Carnitine into the Extra Cellular Space | O-butanoylcarnitine [cytosol] => O-butanoylcarnitine [extracellular] | several | 1.1.1.62 | - | 19720082 Closed in the default model.
Transport of Octenoyl Carnitine into the Extra Cellular Space | Octenoyl Carnitine [cytosol] => Octenoyl Carnitine [extracellular] | several | - | - | 12828998 Closed in the default model.
Transport of Octanoyl Carnitine into the Extra Cellular Space | L-octanoylcarnitine [cytosol] => L-octanoylcarnitine [extracellular] | several | - | - | 19720082 Closed in the default model.
Transport of Decanoate (N-C10:0) into the E.R. by Diffusion | decanoic acid [cytosol] <=> decanoic acid [endoplasmic reticulum] | several | - | - | 20086080, 16829065, 19801636, 10446294
Fatty Acid Omega Oxidation (Mc10->W-Ohmc10), Endoplasmatic Reticulum | H+ + NADPH + O2 + decanoic acid => H2O + NADP+ + W-Hydroxydecanoicacid | endoplasmic reticulum | - | CYP4F2 and CYP4F3 | -
Transport of W-Hydroxydecanoic Acid by Diffusion | W-Hydroxydecanoicacid [endoplasmic reticulum] <=> W-Hydroxydecanoicacid [cytosol] | several | - | - | 10331655, 11478366
Fatty Acid Omega Oxidation (W-Ohmc10->Dc10) | H2O + 2 NAD+ + W-Hydroxydecanoicacid => 3 H+ + 2 NADH + Sebacicacid | cytosol | - | ALDH3A2 and ADH5 | -
Activation of Sebacic Acidd | ATP + CoA + Sebacicacid => AMP + PPi + Sebacoyl Coenzyme A | cytosol | - | - | 16103133 Closed in the default model.
Transport of Sebacic Acid into Cytosol (Diffusion) | Sebacicacid [peroxisome] <=> Sebacicacid [cytosol] | several | - | - | 20086080, 16829065, 19801636, 10446294
Transport of Dodecenoyl Carnitine into Extra Cellular Space | Dodecenoyl Carnitine [cytosol] => Dodecenoyl Carnitine [extracellular] | several | - | - | 20026021 Closed in the default model.
Transport of Decadienoyl Carnitine into the Extra Cellular Space | Decadienoyl Carnitine [cytosol] => Decadienoyl Carnitine [extracellular] | several | - | - | 21215187 Closed in the default model.
Absorption Or Uptake of 13-Docosenoic Acid into Cells | ATP [cytosol] + cis-erucic acid [extracellular] + CoA [cytosol] => AMP [cytosol] + PPi [cytosol] + 13-Docosenoyl Coenzyme A [cytosol] | several | - | SLC27A5 or SLC27A6 or SLC27A1 or SLC27A2 or SLC27A3 or SLC27A4 | 16868315, 17901542, 16357361, 17495600 Closed in the default model.
Transport of Docosanoic Acid by Diffusion | behenic acid [cytosol] <=> behenic acid [endoplasmic reticulum] | several | - | - | 10331655, 11478365
Fatty Acid Omega Oxidation by Hydroxylases (C22->C22Dc), Endoplasmatic Reticulum | behenic acid + 2 H+ + 3 NADPH + 3 O2 => 4 H2O + 3 NADP+ + Docosanedioicacid | endoplasmic reticulum | - | CYP4F2 and CYP4F3 | 15716582, 19783438 Closed in the default model.
Transport of Docosanedioic Acid by Diffusion | Docosanedioicacid [endoplasmic reticulum] => Docosanedioicacid [cytosol] | several | - | - | 10331655, 11478366 Closed in the default model.
Excretion of Docosanedioic Acid | Docosanedioicacid [cytosol] <=> Docosanedioicacid [extracellular] | several | - | - | 15716582
Fatty Acid Omega Oxidation (C22->W-Ohc22), Endoplasmatic Reticulum | behenic acid + NADPH + O2 => H2O + NADP+ + W-Hydroxydocosanoicacid | endoplasmic reticulum | - | CYP4F2 and CYP4F3 | 15716582, 19783438
Transport of W-Hydroxydocosanoic Acid by Diffusion | W-Hydroxydocosanoicacid [endoplasmic reticulum] <=> W-Hydroxydocosanoicacid [cytosol] | several | - | - | 10331655, 11478366
Fatty Acid Omega Oxidation (W-Ohc22->C22Dc) | H2O + 2 NAD+ + W-Hydroxydocosanoicacid => 2 H+ + 2 NADH + Docosanedioicacid | cytosol | - | ALDH3A2 and ADH5 | 15716582
Fatty Acid Beta Oxidation (C10:1->C8:0), Peroxisomal | (2E)-decenoyl-CoA + CoA + H2O + NAD+ => acetyl-CoA + H+ + NADH + octanoyl-CoA | peroxisome | - | ACAA1 and EHHADH and HSD17B4 | 20558530
Fatty Acid Beta Xoidation (C12:1->C10), Peroxisomal | (2E)-dodecenoyl-CoA + CoA + H2O + NAD+ => acetyl-CoA + decanoyl-CoA + H+ + NADH | peroxisome | - | ACAA1 and EHHADH and HSD17B4 | 10709653, 11296696, 11330072, 16766224
Fatty Acid Alpha Oxidation (2-Hydroxyphytanoyl Coenzyme A) (NADP), Peroxisomal | 2-hydroxyphytanoyl-CoA + H2O + NADP+ => formyl-CoA + 2 H+ + NADPH + pristanic acid | peroxisome | - | ALDH3A2 and HACL1 | 11356164, 8144536
Fatty Acid Alpha Oxidation (2-Hydroxyphytanoyl Coenzyme A) (NAD), Peroxisomal | 2-hydroxyphytanoyl-CoA + H2O + NAD+ => formyl-CoA + 2 H+ + NADH + pristanic acid | peroxisome | - | ALDH3A2 and HACL1 | 11591435
Fatty Acid Omega Oxidation (C16->W-Ohc16), Endoplasmatic Reticulum | H+ + NADPH + O2 + palmitate => H2O + NADP+ + 16-hydroxyhexadecanoic acid | endoplasmic reticulum | - | CYP4F2 and CYP4F3 | 4703570, 9827430, 15060085 Closed in the default model.
Transport of W-Hydroxypalmitic Acid by Diffusion | 16-hydroxyhexadecanoic acid [endoplasmic reticulum] => 16-hydroxyhexadecanoic acid [cytosol] | several | - | - | 10331655, 11478366 Closed in the default model.
Fatty Acid Omega Oxidation (W-Ohc16->C16Dc) | 16-hydroxyhexadecanoic acid + H2O + 2 NAD+ => 3 H+ + 2 NADH + Hexadecanediocacid | cytosol | - | ALDH3A2 and ADH5 | 15060085, 4062873
Transport of Hexadecanedioc Acid by Diffusion | Hexadecanediocacid [cytosol] <=> Hexadecanediocacid [endoplasmic reticulum] | several | - | - | 10331655, 11478366
Fatty Acid Activation (C16Dc), Endoplasmatic Reticulum | ATP + CoA + Hexadecanediocacid => AMP + PPi + Hexadecanedioyl Coenzyme A | endoplasmic reticulum | - | ACSL5 | 15060085, 4062873
Transport of Hexadecanedioyl Coa | Hexadecanedioyl Coenzyme A [endoplasmic reticulum] <=> Hexadecanedioyl Coenzyme A [cytosol] | several | - | DBI | 20511713, 11859412, 16908521, 8001684
Transport of Hexadecanedioyl Coa | Hexadecanedioyl Coenzyme A [endoplasmic reticulum] => Hexadecanedioyl Coenzyme A [peroxisome] | several | - | DBI | 20511713, 11859412, 16908521, 8001684
Fatty Acid Beta Oxidation (C16Dc->C14Dc), Peroxisomal | CoA + H2O + NAD+ + O2 + Hexadecanedioyl Coenzyme A => acetyl-CoA + H+ + H2O2 + NADH + Tetradecanedioyl Coenzyme A | peroxisome | - | ACAA1 and EHHADH and HSD17B4 and ACOX1 | 15060085, 9827430
Fatty Acid Beta Oxidation (C14Dc->C12Dc), Peroxisomal | CoA + H2O + NAD+ + O2 + Tetradecanedioyl Coenzyme A => acetyl-CoA + H+ + H2O2 + NADH + Dodecanedioyl Coenzyme A | peroxisome | - | ACAA1 and EHHADH and HSD17B4 and ACOX1 | 15060085, 9827430, 12651823
Thioesterification of Dodecanedioyl Coenzyme A for Release into Cytosol | H2O + Dodecanedioyl Coenzyme A => CoA + H+ + Dodecanedioic Acid | peroxisome | - | ACOT8 | 15007068, 18538142, 16141203
Transport of Dodecanedioic Acid by Diffusion | Dodecanedioic Acid [peroxisome] <=> Dodecanedioic Acid [cytosol] | several | - | - | 20086080, 16829065, 19801636, 10446294
Activation of Dodecanedioic Acid | ATP + CoA + Dodecanedioic Acid => AMP + PPi + Dodecanedioyl Coenzyme A | cytosol | - | - | 16103133 Closed in the default model.
Fatty Acid Beta Oxidation (C12Dc->C10Dc), Peroxisomal | CoA + H2O + NAD+ + O2 + Dodecanedioyl Coenzyme A => acetyl-CoA + H+ + H2O2 + NADH + Sebacoyl Coenzyme A | peroxisome | - | ACAA1 and EHHADH and HSD17B4 and ACOX1 | 15060085, 9827430, 20543534
Fatty Acid Beta Oxidation (C10Dc->C8Dc) | CoA + H2O + NAD+ + O2 + Sebacoyl Coenzyme A => acetyl-CoA + H+ + H2O2 + NADH + Suberyl Coenzyme A | peroxisome | - | ACAA1 and EHHADH and HSD17B4 and ACOX1 | 15060085, 9827430
Fatty Acid Beta Oxidation (C8Dc->C6Dc), Peroxisomal | CoA + H2O + NAD+ + O2 + Suberyl Coenzyme A => acetyl-CoA + H+ + H2O2 + NADH + Adipoyl Coenzyme A | peroxisome | - | ACAA1 and EHHADH and HSD17B4 and ACOX1 | 15060085, 9827430
Production of Adipoyl Carnitine | L-carnitine + Adipoyl Coenzyme A <=> CoA + Adipoyl Carnitine | peroxisome | - | CROT | 15060085, 18264800, 20560540
Thioesterification of Adipoyl Coenzyme A for Release into Cytosol | H2O + Adipoyl Coenzyme A => CoA + H+ + Adipic Acid | peroxisome | - | ACOT8 | 15007068, 18538142, 16141203
Transport into Cytosol (Diffusion) | Adipic Acid [peroxisome] <=> Adipic Acid [cytosol] | several | - | - | 20086080, 16829065, 19801636, 10446294
Activation of Adipic Acid for Formation of Adipoyl Carnitine | ATP + CoA + Adipic Acid => AMP + PPi + Adipoyl Coenzyme A | cytosol | - | - | 16103133 Closed in the default model.
Fatty Acid Beta Oxidation (C6Dc->C4Dc), Peroxisomal | CoA + H2O + NAD+ + O2 + Adipoyl Coenzyme A => acetyl-CoA + H+ + H2O2 + NADH + succinyl-CoA | peroxisome | - | ACAA1 and EHHADH and HSD17B4 and ACOX1 | 15060085, 9827430
Production of Succinyl Carnitine | L-carnitine + succinyl-CoA <=> CoA + Succinyl Carnitine | peroxisome | - | CROT | 15060085, 18264800, 20560540
Thioesterification of Succinyl Coenzyme A for Release into Cytosol | H2O + succinyl-CoA => CoA + H+ + succinate | peroxisome | - | ACOT8 or ACOT4 | 15007068, 18538142, 16141203
Formation of 3-Hydroxy-Adipoyl Coa | H2O + O2 + Adipoyl Coenzyme A => H2O2 + 3-Hydroxy-Adipoyl Coenzyme A | peroxisome | 1.3.3.6, 4.2.1.17 | (EHHADH and ACOX1) or (ECH1 and ACOX1) | 2739576 Closed in the default model.
Formation of 3-Hydroxy-Adipate | H2O + 3-Hydroxy-Adipoyl Coenzyme A => CoA + H+ + 3-Hydroxy-Adipate | peroxisome | - | - | 2739576 Closed in the default model.
Thioesterification of Suberyl Coenzyme A for Release into Cytosol | H2O + Suberyl Coenzyme A => CoA + H+ + Suberic Acid | peroxisome | - | ACOT8 | 15007068, 18538142, 16141203
Transport of Suberic Acid into Cytosol (Diffusion) | Suberic Acid [peroxisome] <=> Suberic Acid [cytosol] | several | - | - | 20086080, 16829065, 19801636, 10446294
Activation of Suberic Acid for Formation of Suberyl Carnitine | ATP + CoA + Suberic Acid => AMP + PPi + Suberyl Coenzyme A | cytosol | - | - | 16103133 Closed in the default model.
Production of Suberyl Carnitine | L-carnitine + Suberyl Coenzyme A <=> CoA + Suberyl Carnitine | peroxisome | - | CROT | 15060085, 18264800, 20560540
Formation of 3-Hydoxy-Suberyl Coa | H2O + O2 + Suberyl Coenzyme A => H2O2 + 3-Hydoxy-Suberyl Coenzyme A | peroxisome | 1.3.3.6, 4.2.1.17 | (EHHADH and ACOX1) or (ECH1 and ACOX1) | - Closed in the default model.
Formation of 3-Hydoxy-Suberic Acid | H2O + 3-Hydoxy-Suberyl Coenzyme A => CoA + H+ + 3-Hydoxy-Suberic Acid | peroxisome | - | - | - Closed in the default model.
Production of Sebacoyl Carnitine | L-carnitine + Sebacoyl Coenzyme A <=> CoA + Sebacoyl Carnitine | peroxisome | - | CROT | 15060085, 18264800, 20560540
Thioesterification of Sebacoylcoa for Release into Cytosol | H2O + Sebacoyl Coenzyme A => CoA + H+ + Sebacicacid | peroxisome | - | ACOT8 | 15007068, 18538142, 16141203
Formation of 3-Hydroxy-Sebacoyl Coa | H2O + O2 + Sebacoyl Coenzyme A => H2O2 + 3-Hydroxy-Sebacoyl Coenzyme A | peroxisome | 1.3.3.6, 4.2.1.17 | (EHHADH and ACOX1) or (ECH1 and ACOX1) | 8295400, 14708889, 1444166 Closed in the default model.
Formation of 3-Hydroxy-Sebacic Acid | H2O + 3-Hydroxy-Sebacoyl Coenzyme A => CoA + H+ + 3-Hydroxy-Sebacic Acid | peroxisome | - | - | 8295400, 14708889, 1444166 Closed in the default model.
Production of Dodecanedioyl Carnitine | L-carnitine + Dodecanedioyl Coenzyme A <=> CoA + Dodecanedioyl Carnitine | peroxisome | - | CROT | 15060085, 18264800, 20560540
Fatty Acid Beta Oxidation (C17->C15), Mitochondrial | CoA + FAD + H2O + heptadecanoyl-CoA + NAD+ => acetyl-CoA + FADH2 + H+ + NADH + pentadecanoyl-CoA | mitochondria | - | ACADVL and HADHA and HADHB | 18391478
Beta Oxidation of Long Chain Fatty Acid (Odd Chain) | 6 CoA + 6 FAD + 6 H2O + 6 NAD+ + pentadecanoyl-CoA => 6 acetyl-CoA + 6 FADH2 + 6 H+ + 6 NADH + propanoyl-CoA | mitochondria | 1.3.99.3 | ACADM or ACADS | 2565344
Fatty Acid Beta Oxidation (C15->C13), Mitochondrial | CoA + FAD + H2O + NAD+ + pentadecanoyl-CoA => acetyl-CoA + FADH2 + H+ + NADH + Tridecanoyl Coenzyme A | mitochondria | - | ACADVL and HADHA and HADHB | 18391478
Fatty Acid Beta Oxidation (C13->C11), Mitochondrial | CoA + FAD + H2O + NAD+ + Tridecanoyl Coenzyme A => acetyl-CoA + FADH2 + H+ + NADH + Undecanoyl Coenzyme A | mitochondria | - | ACADVL and HADHA and HADHB | 18391478
Fatty Acid Beta Oxidation (C11->C9), Mitochondrial | CoA + FAD + H2O + NAD+ + Undecanoyl Coenzyme A => acetyl-CoA + FADH2 + H+ + NADH + Nonanoyl Coenzyme A | mitochondria | - | ACADM and ECHS1 and HADH and ACAA2 | 18391478
Fatty Acid Beta Oxidation (C9->C7), Mitochondrial | CoA + FAD + H2O + NAD+ + Nonanoyl Coenzyme A => acetyl-CoA + FADH2 + H+ + NADH + Heptanoyl Coenzyme A | mitochondria | - | ACADM and ECHS1 and HADH and ACAA2 | 18391478
Fatty Acid Beta Oxidation (C7->C5), Mitochondrial | CoA + FAD + H2O + NAD+ + Heptanoyl Coenzyme A => acetyl-CoA + FADH2 + H+ + NADH + Pentanoyl Coenzyme A | mitochondria | - | ACADM and ECHS1 and HADH and ACAA2 | 18391478
Fatty Acid Beta Oxidation (C5->C3), Mitochondrial | CoA + FAD + H2O + NAD+ + Pentanoyl Coenzyme A => acetyl-CoA + FADH2 + H+ + NADH + propanoyl-CoA | mitochondria | - | ACADS and ECHS1 and HADH and ACAA2 | 10200137
Fatty Acid Beta Oxidation (C18:2->C16:2), Mitochondrial | CoA + FAD + H2O + linoleoyl-CoA + NAD+ => acetyl-CoA + FADH2 + H+ + NADH + 7,10-Hexadecadienoyl Coenzyme A | mitochondria | - | ACADVL and HADHA and HADHB | -
Fatty Acid Beta Oxidation (C16:2->C14:2), Mitochondrial | CoA + FAD + H2O + NAD+ + 7,10-Hexadecadienoyl Coenzyme A => acetyl-CoA + FADH2 + H+ + NADH + 5,8-Tetradecadienoyl Coenzyme A | mitochondria | - | ACADVL and HADHA and HADHB | 20195903, 20490924, 17143551
Fatty Acid Beta Oxidation (C18:2->C18:2Oh), Mitochondrial | FAD + H2O + linoleoyl-CoA => FADH2 + 3-Hydroxyoctadecadienoyl Coenzyme A | mitochondria | - | ACADVL and HADHA | 9510849
Transport of 3-Hydroxyoctadecadienoyl Coenzyme A from Mitochondria into Cytosol | 3-Hydroxyoctadecadienoyl Coenzyme A [mitochondria] <=> 3-Hydroxyoctadecadienoyl Coenzyme A [cytosol] | several | - | DBI | 20511713, 11859412, 16908521, 8001684
Fatty Acid Beta Oxidation (C22:5->C22:6), Mitochondrial | (4Z,7Z,10Z,13Z,16Z)-docosapentaenoyl-CoA + FAD => FADH2 + 2,4,7,10,13,16-Docosahexenoyl Coenzyme A | mitochondria | - | ACADVL | 17374501
Fatty Acid Beta Oxidation (C22:6->C22:5), Mitochondrial | H+ + NADPH + 2,4,7,10,13,16-Docosahexenoyl Coenzyme A => NADP+ + 3,7,10,13,16-Docosapentenoyl Coenzyme A | mitochondria | - | DECR1 | 7818482
Isomerization (C22:5), Mitochondrial | 3,7,10,13,16-Docosapentenoyl Coenzyme A => 2,7,10,13,16-Docosapentenoyl Coenzyme A | mitochondria | - | ECI1 | 15351645
Fatty Acid Beta Oxidation (C22:5->C20:4), Mitochondrial | CoA + H2O + NAD+ + 2,7,10,13,16-Docosapentenoyl Coenzyme A => acetyl-CoA + H+ + NADH + 5,8,11,14-Eicosatetraenoyl Coenzyme A | mitochondria | - | HADHA and HADHB | 20195903, 20490924, 17143551
Fatty Acid Beta Oxidation (C20:4->C18:4), Mitochondrial | CoA + FAD + H2O + NAD+ + 5,8,11,14-Eicosatetraenoyl Coenzyme A => acetyl-CoA + FADH2 + H+ + NADH + 3,6,9,12-Octadecatetraenoyl Coenzyme A | mitochondria | - | ACADVL and HADHA and HADHB | 20195903, 20490924, 17143551
Isomerization of (C18:4), Mitochondrial | 3,6,9,12-Octadecatetraenoyl Coenzyme A => 2,6,9,12-Octadecatetraenoyl Coenzyme A | mitochondria | - | ECI1 | 15351645
Fatty Acid Beta Oxidation (C18:4->C16:3), Mitochondrial | CoA + H2O + NAD+ + 2,6,9,12-Octadecatetraenoyl Coenzyme A => acetyl-CoA + H+ + NADH + 4,7,10-Hexadecatrienoyl Coenzyme A | mitochondria | - | HADHA and HADHB | 20195903, 20490924, 17143551
Fatty Acid Beta Oxidation (C22:6->C22:7), Mitochondrial | (4Z,7Z,10Z,13Z,16Z,19Z)-docosahexaenoyl-CoA + FAD => FADH2 + 2,4,7,10,13,16,19-Docosaheptenoyl Coenzyme A | mitochondria | - | ACADVL | 17374501
Fatty Acid Beta Oxidation (C22:7->C22:6), Mitochondrial | H+ + NADPH + 2,4,7,10,13,16,19-Docosaheptenoyl Coenzyme A => NADP+ + 3,7,10,13,16,19-Docosahexenoyl Coenzyme A | mitochondria | - | DECR1 | 7818482
Isomerization (C22:6), Mitochondrial | 3,7,10,13,16,19-Docosahexenoyl Coenzyme A => 2,7,10,13,16,19-Docosahexenoyl Coenzyme A | mitochondria | - | ECI1 | 15351645
Fatty Acid Beta Oxidation (C22:6->C20:5), Mitochondrial | CoA + H2O + NAD+ + 2,7,10,13,16,19-Docosahexenoyl Coenzyme A => acetyl-CoA + H+ + NADH + 5,8,11,14,17-Eicosapentenoyl Coenzyme A | mitochondria | - | ACADVL and HADHA and HADHB | 20195903, 20490924, 17143551
Fatty Acid Beta Oxidation (C20:5->C18:5), Mitochondrial | CoA + FAD + H2O + NAD+ + 5,8,11,14,17-Eicosapentenoyl Coenzyme A => acetyl-CoA + FADH2 + H+ + NADH + 3,6,9,12,15-Octadecapentenoyl Coenzyme A | mitochondria | - | ACADVL and HADHA and HADHB | 20195903, 20490924, 17143551
Isomerization (C18:5), Mitochondrial | 3,6,9,12,15-Octadecapentenoyl Coenzyme A => 2,6,9,12,15-Octadecapentenoyl Coenzyme A | mitochondria | - | ECI1 | 15351645
Fatty Acid Beta Oxidation (C18:5->C16:4), Mitochondrial | CoA + H2O + NAD+ + 2,6,9,12,15-Octadecapentenoyl Coenzyme A => acetyl-CoA + H+ + NADH + 4,7,10,13-Hexadecatetraenoyl Coenzyme A | mitochondria | - | ACADVL and HADHA and HADHB | 20195903, 20490924, 17143551
Hydrolysis of 5, 8, 11, 14, 17-Eicosapentenoylcoa to 5, 8, 11, 14, 17-Eicosapentenoic Acid | H2O + 5,8,11,14,17-Eicosapentenoyl Coenzyme A => CoA + H+ + 5,8,11,14,17-Eicosapentenoic Acid | mitochondria | 3.1.2.2 | ACOT7 or ACOT8 or ACOT13 or ACOT2 | 11755680
Fatty Acid Beta Oxidation (C24:1->C22:1), Peroxisomal | (15Z)-tetracosenoyl-CoA + CoA + H2O + NAD+ + O2 => acetyl-CoA + H+ + H2O2 + NADH + 13-Docosenoyl Coenzyme A | peroxisome | - | ACAA1 and EHHADH and HSD17B4 and ACOX1 | 20626744
Fatty Acid Beta Oxidation (C22:1->C20:1), Peroxisomal | CoA + H2O + NAD+ + O2 + 13-Docosenoyl Coenzyme A => acetyl-CoA + H+ + H2O2 + NADH + 11-Eicosenoyl Coenzyme A | peroxisome | - | ACAA1 and EHHADH and HSD17B4 and ACOX1 | 20626744
Fatty Acid Beta Xoidation (C20:1->C18:1), Peroxisomal | CoA + H2O + NAD+ + O2 + 11-Eicosenoyl Coenzyme A => acetyl-CoA + H+ + H2O2 + NADH + 9-Octadecenoyl Coenzyme A | peroxisome | - | ACAA1 and EHHADH and HSD17B4 and ACOX1 | 20626744, 3821403
Fatty Acid Beta Xoidation (C18:1->C16:1), Peroxisomal | CoA + H2O + NAD+ + O2 + 9-Octadecenoyl Coenzyme A => acetyl-CoA + H+ + H2O2 + NADH + 7-Hexadecenoyl Coenzyme A | peroxisome | - | ACAA1 and EHHADH and HSD17B4 and ACOX1 | 10709653, 11296696, 11330072, 16766224, 3821403
Fatty Acid Beta Xoidation (C16:1->C14:1), Peroxisomal | CoA + H2O + NAD+ + O2 + 7-Hexadecenoyl Coenzyme A => acetyl-CoA + H+ + H2O2 + NADH + 5-Tetradecenoyl Coenzyme A | peroxisome | - | ACAA1 and EHHADH and HSD17B4 and ACOX1 | 10709653, 11296696, 11330072, 16766224
Fatty Acid Beta Xoidation (C14:1->C12:1), Peroxisomal | CoA + H2O + NAD+ + O2 + 5-Tetradecenoyl Coenzyme A => (3Z)-dodecenoyl-CoA + acetyl-CoA + H+ + H2O2 + NADH | peroxisome | - | ACAA1 and EHHADH and HSD17B4 and ACOX1 | 10709653, 11296696, 11330072, 16766224
Fatty Acid Beta Oxidation (C5->C5Oh), Mitochondrial | 3-methylcrotonyl-CoA + H2O => 3-Hydroxyisovaleryl Coenzyme A | mitochondria | - | - | 8582058
Transport of 3-Hydroxyisovalerylcoa from Mitochondria into the Cytosol | 3-Hydroxyisovaleryl Coenzyme A [mitochondria] <=> 3-Hydroxyisovaleryl Coenzyme A [cytosol] | several | - | DBI | 20511713, 11859412, 16908521, 8001684
Fatty Acid Beta Oxidation Trans (C18:2->C16:2), Mitochondrial | (6Z,9Z)-octadecadienoyl-CoA + CoA + FAD + H2O + NAD+ => acetyl-CoA + FADH2 + H+ + NADH + Trans7,10-Hexadecadienoyl Coenzyme A | mitochondria | - | ACADVL and HADHA and HADHB | 20195903, 20490924, 17143551
Fatty Acid Beta Oxidation (C16:2->C16:2Oh), Mitochondrial | FAD + H2O + Trans7,10-Hexadecadienoyl Coenzyme A => FADH2 + 3-Hydroxy Trans7,10-Hexadecadienoyl Coenzyme A | mitochondria | - | ACADVL and HADHA | 21281499
Transport of 3-Hydroxy Trans7, 10-Hexadecadienoylcoa from Mitochondria into Cytosol | 3-Hydroxy Trans7,10-Hexadecadienoyl Coenzyme A [mitochondria] <=> 3-Hydroxy Trans7,10-Hexadecadienoyl Coenzyme A [cytosol] | several | - | DBI | 20511713, 11859412, 16908521, 8001684
Fatty Acid Beta Oxidation Trans (C16:2->C14:2), Mitochondrial | CoA + FAD + H2O + NAD+ + Trans7,10-Hexadecadienoyl Coenzyme A => acetyl-CoA + FADH2 + H+ + NADH + Trans5,8Tetradecadienoyl Coenzyme A | mitochondria | - | ACADVL and HADHA and HADHB | 20195903, 20490924, 17143551
Fatty Acid Beta Oxidation (C14:2->C14:2Oh), Mitochondrial | FAD + H2O + Trans5,8Tetradecadienoyl Coenzyme A => FADH2 + 3-Hydroxy Trans5,8Tetradecadienoyl Coenzyme A | mitochondria | - | ACADVL and HADHA | 21281499
Transport of 3-Hydroxytetradeca Dienoyl Coenzyme A from Mitochondria into Cytosol | 3-Hydroxy Trans5,8Tetradecadienoyl Coenzyme A [mitochondria] <=> 3-Hydroxy Trans5,8Tetradecadienoyl Coenzyme A [cytosol] | several | - | DBI | 20511713, 11859412, 16908521, 8001684
Fatty Acid Beta Oxidation Trans (C14:2->C12:2), Mitochondrial | CoA + FAD + H2O + NAD+ + Trans5,8Tetradecadienoyl Coenzyme A => acetyl-CoA + FADH2 + H+ + NADH + Trans3,6Dodecadienoyl Coenzyme A | mitochondria | - | ACADVL and HADHA and HADHB | 20195903, 20490924, 17143551
Isomerization Trans (C12:2), Mitochondrial | Trans3,6Dodecadienoyl Coenzyme A => Trans2,6Dodecadienoyl Coenzyme A | mitochondria | - | ECI1 | 15351645
Fatty Acid Beta Oxidation Trans (C12:2->C10:1), Mitochondrial | CoA + H2O + NAD+ + Trans2,6Dodecadienoyl Coenzyme A => acetyl-CoA + H+ + NADH + Trans4Decenoyl Coenzyme A | mitochondria | - | ECHS1 and HADH and ACAA2 | 20195903, 20490924, 17143551
Fatty Acid Beta Oxidation Trans (C10:1->C10:2), Mitochondrial | FAD + Trans4Decenoyl Coenzyme A => FADH2 + Cis2Trans4Decadienoyl Coenzyme A | mitochondria | - | ACADM | 15337167
Fatty Acid Beta Oxidation Trans (C10:2->C10:1), Mitochondrial | H+ + NADPH + Cis2Trans4Decadienoyl Coenzyme A => NADP+ + trans-3-decenoyl-CoA | mitochondria | - | DECR1 | 7818482
Hydrolysis of Trans7, 10-Hexadecadienoylcoa to 7Z, 10Z-Hexadecadienoic Acid | H2O + Trans7,10-Hexadecadienoyl Coenzyme A => CoA + H+ + 7Z,10Z-Hexadecadienoic Acid | mitochondria | 3.1.2.2 | ACOT7 or ACOT8 or ACOT13 or ACOT2 | 11755680
Transport of Glutaryl Coenzyme A from Mitochondria into Cytosol | glutaryl-CoA [mitochondria] <=> glutaryl-CoA [cytosol] | several | - | DBI | 20511713, 11859412, 16908521, 8001684
Transport of Isovaleryl Coenzyme A from Mitochondria into Cytosol | isovaleryl-CoA [mitochondria] => isovaleryl-CoA [cytosol] | several | - | DBI | 20511713, 11859412, 16908521, 8001684
Uptake of Vaccenic Acid | ATP [cytosol] + cis-vaccenic acid [extracellular] + CoA [cytosol] => AMP [cytosol] + PPi [cytosol] + 11-Octadecenoyl Coenzyme A [cytosol] | several | - | SLC27A5 or SLC27A6 or SLC27A1 or SLC27A2 or SLC27A3 or SLC27A4 | 16868315, 17901542, 16357361, 17495600 Closed in the default model.
Transport of 3-Hydroxy-Octadecenoyl Carnitine into Extra Cellular Space | 3-Hydroxy-Octadecenoyl Carnitine [cytosol] => 3-Hydroxy-Octadecenoyl Carnitine [extracellular] | several | - | - | 19720082 Closed in the default model.
Activation of Succinate | ATP + CoA + succinate => AMP + PPi + succinyl-CoA | cytosol | - | - | 16103133 Closed in the default model.
Transport of Myristoyl Carnitine into Extra Cellular Space | tetradecenoylcarnitine(5) [cytosol] => tetradecenoylcarnitine(5) [extracellular] | several | - | - | 19720082 Closed in the default model.
Transport of Tetradecenoyl Carnitine into Extra Cellular Space | Tetradecenoyl Carnitine [cytosol] => Tetradecenoyl Carnitine [extracellular] | several | - | - | 19720082 Closed in the default model.
Acylcoa Hydrolase, Cis, Cis-11, 14-Eicosadienoyl Coenzyme A | (11Z,14Z)-eicosadienoyl-CoA + H2O => CoA + H+ + Cis,Cis-11,14-Eicosadienoic Acid | cytosol | 3.1.2.2 | - | -
Acylcoa Hydrolase, Cytosolic | H2O + hexanoyl-CoA => CoA + H+ + Hexanoate (N-C6:0) | cytosol | 3.1.2.2 | - | - Closed in the default model.
Hydrolysis of Tetradecadienoyl Coenzyme A to Cis-5, 8-Tetradecadienoic Acid | H2O + Tetradecadienoyl Coenzyme A => CoA + H+ + Cia-5,8, Tetradecadienoic Acid | cytosol | 3.1.2.2 | - | - Closed in the default model.
Hydrolysis of Fatty Acyl Coenzyme A (14:1) | H2O + Tetradecenoyl Coenzyme A (N-C14:1) => (9E)-tetradecenoic acid + CoA + H+ | cytosol | - | ACOT1 | -
Formation of Hexanoic Acid | H2O + hexanoyl-CoA => CoA + H+ + hexanoic acid | cytosol | - | - | 8371066 Closed in the default model.
Formation of 5-Hydroxy-Hexanoate | H+ + hexanoic acid + NADPH + O2 => H2O + NADP+ + 5-Hydroxyhexanoic Acid | cytosol | - | - | 8371066 Closed in the default model.
Formation of 7-Hydroxy-Octanoate | H+ + NADPH + O2 + octanoic acid => H2O + NADP+ + 7-Hydroxy-Octanoate | cytosol | - | - | 8799296, 2094705 Closed in the default model.
Formation of Ethylmalonyl Coa | butyryl-CoA + CO2 => H+ + Ethylmalonyl Coenzyme A | cytosol | - | - | 500826, 8283379, 22133302, 8725270 Closed in the default model.
Formation of Ethylmalonic Acid | H2O + Ethylmalonyl Coenzyme A => CoA + H+ + Ethylmalonic Acid | cytosol | - | - | 500826, 8283379, 22133302, 8725270 Closed in the default model.
Formation of Methyl-Succinyl Coa | Ethylmalonyl Coenzyme A => Methyl-Succinyl Coenzyme A | cytosol | 1.1.1.27 | - | 8799296, 2094705 Closed in the default model.
Formation of Methyl-Succinate | H2O + Methyl-Succinyl Coenzyme A => CoA + H+ + Methyl-Succinate | cytosol | - | - | 8799296, 2094705 Closed in the default model.
Dehydrogenation of Heptadecanoyl Coa | FAD + heptadecanoyl-CoA => FADH2 + Trans-Delta-2-Heptadecanoyl Coenzyme A | mitochondria | 1.3.8.8 | ACADL | -
Hydrolysis of Heptadecenoyl Coa | H2O + Trans-Delta-2-Heptadecanoyl Coenzyme A => CoA + H+ + Trans-Delta-2-Heptadecanoic Acid | mitochondria | 3.1.2.2 | ACOT7 or ACOT8 or ACOT13 or ACOT2 | 11755680
Hydrolysis of Trans, Cis, Cis-2, 11, 14-Eicosatrienoyl Coenzyme A to Trans, Cis, Cis-2, 11, 14-Eicosatrienoic Acid | H2O + trans,cis,cis-2,11,14-eicosatrienoyl-CoA => CoA + H+ + Trans,Cis,Cis-2,11,14-Eicosatrienoic Acid | cytosol | 3.1.2.2 | ACOT7 or ACOT13 or ACOT11 or ACOT1 | 11755680 Closed in the default model.
Electron Transfer Flavoprotein | FADH2 + Electron Transfer Flavoprotein Oxidized => FAD + Electron Transfer Flavoprotein Reduced | mitochondria | - | ETFB and ETFA | 3170610, 7601336
Electron Transfer Flavoprotein-Ubiquinone Oxidoreductase | ubiquinone + Electron Transfer Flavoprotein Reduced => ubiquinol + Electron Transfer Flavoprotein Oxidized | mitochondria | 1.5.5.1 | ETFDH | 10444348, 12049629
Peroxisomal Acyl Coenzyme A Thioesterase | H2O + phytanoyl-CoA => CoA + H+ + Phytanate | peroxisome | - | ACOT2 | 10944470
Fatty Acid Activation (C16Br), Peroxisomal | ATP + CoA + Phytanate => AMP + phytanoyl-CoA + PPi | peroxisome | - | SLC27A2 | 11591435
Boundary reactions, extracellular, both ways: Cis,Cis-11,14-Eicosadienoic Acid.